Organism: Campylobacter fetus subsp. fetus 82-40
Category: Metabolite Pathway / Metabolic
Propagated by homology from SMP0002052

Summary:
Wild-Type E.coli K-12 can not directly use D-arabinose as a sole source of carbon and energy; hence, E.coli uses the enzymes of the fucose degradation pathway to degrade D-arabinose for further utilization. D-arabinose can be metabolized to form dihydroxy-acetone phosphate for entering the central metabolism. Glycolaldehyde can be further catalyzed to form glycolic acid by lactaldehyde dehydrogenase.

Pathway: D-Arabinose Degradation I (SMP0342444)